AGORA2 Helicobacter pylori NQ1712: Purine synthesis
Organism: Helicobacter pylori NQ1712
11 reactions and 6 genes.
Reactions are grouped by the subsystem they have in other AGORA2 strains.

- N6-(1,2-Dicarboxyethyl)-AMP <=> AMP + Fumarate in the cytoplasm. adenylsuccinate lyase (EC 4.3.2.2), encoded by WP_000893807.1 or HPNQ1712_RS05865 or HPNQ1712_RS05865 or WP_000893807.1. Rhea 16856; KEGG R01083; MetaNetX MNXR95493.
- (S)-2-[5-Amino-1-(5-phospho-D-ribosyl)imidazole-4-carboxamido]succinate <=> 5-Amino-1-(5-Phospho-D-ribosyl)imidazole-4-carboxamide + Fumarate in the cytoplasm. adenylosuccinate lyase (EC 4.3.2.2), encoded by HPNQ1712_RS05865 or WP_000893807.1 or WP_000893807.1 or HPNQ1712_RS05865. MetaNetX MNXR95494.
- 10-Formyltetrahydrofolate + 5-Amino-1-(5-Phospho-D-ribosyl)imidazole-4-carboxamide <=> 5-Formamido-1-(5-phospho-D-ribosyl)imidazole-4-carboxamide + 5,6,7,8-Tetrahydrofolate in the cytoplasm. Phosphoribosylaminoimidazolecarboxamide Formyltransferase (EC 2.1.2.3), no gene assigned. Rhea 22195; KEGG R04560; MetaNetX MNXR95639.
- Water + IMP <=> 5-Formamido-1-(5-phospho-D-ribosyl)imidazole-4-carboxamide in the cytoplasm. IMP Cyclohydrolase (EC 2.1.2.3, 3.5.4.10), no gene assigned. Rhea 18448; KEGG R01127; MetaNetX MNXR100783.
- L-glutamine + Water + 5-Phospho-alpha-D-ribose 1-diphosphate => L-glutamate + Diphosphate + 5-Phospho-beta-D-ribosylamine in the cytoplasm. Glutamine Phosphoribosyldiphosphate Amidotransferase (EC 2.4.2.14), encoded by WP_000651792.1 or HPNQ1712_RS06160. Rhea 14908; KEGG R01072; MetaNetX MNXR100287.
- ATP + Glycine + 5-Phospho-beta-D-ribosylamine => ADP + N1-(5-Phospho-D-ribosyl)glycinamide + proton + hydrogenphosphate in the cytoplasm. phosphoribosylglycinamide synthetase (EC 6.3.4.13), encoded by 981213.3.1045.peg. MetaNetX MNXR69784.
- 10-Formyltetrahydrofolate + N1-(5-Phospho-D-ribosyl)glycinamide => N2-Formyl-N1-(5-phospho-D-ribosyl)glycinamide + proton + 5,6,7,8-Tetrahydrofolate in the cytoplasm. phosphoribosylglycinamide formyltransferase, irreversible (EC 2.1.2.2), no gene assigned. MetaNetX MNXR2551.
- ATP + N2-Formyl-N1-(5-phospho-D-ribosyl)glycinamide + L-glutamine + Water => ADP + 2-(Formamido)-N1-(5-phospho-D-ribosyl)acetamidine + L-glutamate + proton + hydrogenphosphate in the cytoplasm. Phosphoribosylformylglycinamidine Synthase (EC 6.3.5.3), no gene assigned. MetaNetX MNXR103165.
- ATP + 2-(Formamido)-N1-(5-phospho-D-ribosyl)acetamidine => ADP + 5-amino-1-(5-phospho-D-ribosyl)imidazole + 2 proton + hydrogenphosphate in the cytoplasm. phosphoribosylaminoimidazole synthase (EC 6.3.3.1), encoded by 981213.3.1112_11.peg. MetaNetX MNXR103157.
- 5-amino-1-(5-phospho-D-ribosyl)imidazole + ATP + Bicarbonate => 5-amino-1-(5-phospho-D-ribosyl)imidazole-4-carboxylate + ADP + proton + hydrogenphosphate in the cytoplasm. Phosphoribosylaminoimidazole carboxylase (EC 4.1.1.21), no gene assigned. MetaNetX MNXR79878.
- 5-amino-1-(5-phospho-D-ribosyl)imidazole-4-carboxylate + L-aspartate + ATP => (S)-2-[5-Amino-1-(5-phospho-D-ribosyl)imidazole-4-carboxamido]succinate + ADP + proton + hydrogenphosphate in the cytoplasm. phosphoribosylaminoimidazolesuccinocarboxamide synthase (EC 6.3.2.6), no gene assigned. MetaNetX MNXR103158.